Pyrimidine metabolism in Pediococcus acidilactici
Subsystem of 1254.353 (emmamglass/ProbioticsAndWomensHealth), a genome-scale metabolic model of Pediococcus acidilactici. It holds 65 reactions and 47 genes.
The model file names no subsystems; reactions are grouped by the subsystem or pathway that their identifiers have in BiGG, VMH, KEGG or MetaCyc, so a group may be only a fragment of its pathway.
Gene identifiers with a prefix, such as paci:A4V11_05855, appear to be sequence matches in KEGG and can belong to other species.

1. ODCase, EC 4.1.1.23
   Orotidylic acid + H+ => CO2 + UMP  (cytosol)
   Genes: paci:A4V11_05855

2. Ump Kinase, EC 2.7.4.14, 2.7.4.22, 2.7.4.4
   ATP + H+ + UMP <=> ADP + UDP  (cytosol)
   Genes: paci:A4V11_01335 or paci:A4V11_02225

3. Rxnqt-4150, EC 3.1.3.5
   H2O + UMP => Phosphate + Uridine  (cytosol)
   Genes: nmk:CHR53_23625

4. Uridine:Phosphate Alpha-D-Ribosyltransferase, EC 2.4.2.2, 2.4.2.3
   Uridine + Phosphate <=> Ribose 1-phosphate + Uracil  (cytosol)
   Genes: paci:A4V11_07660

5. deoxyuridine:orthophosphate 2-deoxy-D-ribosyltransferase, EC 2.4.2.1, 2.4.2.23, 2.4.2.3
   Deoxyuridine + Phosphate <=> Uracil + deoxyribose-1-phosphate  (cytosol)
   Genes: paci:A4V11_07660 or paci:A4V11_07640

6. UMP diphosphorylase, EC 2.4.2.9
   Uracil + PRPP => PPi + H+ + UMP  (cytosol)
   Genes: paci:A4V11_03575 or paci:A4V11_01635

7. ITP:uridine 5'-phosphotransferase, EC 2.7.1.48
   ITP + Uridine <=> H+ + IDP + UMP  (cytosol)
   Genes: paci:A4V11_00875

8. ITP:cytidine 5'-phosphotransferase, EC 2.7.1.48
   ITP + Cytidine <=> CMP + H+ + IDP  (cytosol)
   Genes: paci:A4V11_00875

9. dUTP:uridine 5'-phosphotransferase, EC 2.7.1.48
   Uridine + dUTP <=> H+ + UMP + dUDP  (cytosol)
   Genes: paci:A4V11_00875

10. dGTP:uridine 5'-phosphotransferase, EC 2.7.1.48
   dGTP + Uridine <=> H+ + UMP + dGDP  (cytosol)
   Genes: paci:A4V11_00875

11. GTP:uridine 5'-phosphotransferase, EC 2.7.1.48
   GTP + Uridine <=> GDP + H+ + UMP  (cytosol)
   Genes: paci:A4V11_00875

12. UTP:uridine 5'-phosphotransferase, EC 2.7.1.48
   UTP + Uridine <=> UDP + H+ + UMP  (cytosol)
   Genes: paci:A4V11_00875

13. dCTP:uridine 5'-phosphotransferase, EC 2.7.1.48
   Uridine + dCTP <=> H+ + UMP + dCDP  (cytosol)
   Genes: paci:A4V11_00875

14. dTTP:uridine 5'-phosphotransferase, EC 2.7.1.48
   Uridine + TTP <=> H+ + UMP + dTDP  (cytosol)
   Genes: paci:A4V11_00875

15. ATP:uridine 5'-phosphotransferase, EC 2.7.1.48
   ATP + Uridine <=> ADP + H+ + UMP  (cytosol)
   Genes: paci:A4V11_00875

16. dATP:uridine 5'-phosphotransferase, EC 2.7.1.48
   dATP + Uridine <=> H+ + UMP + dADP  (cytosol)
   Genes: paci:A4V11_00875

17. dATP:cytidine 5'-phosphotransferase, EC 2.7.1.48
   dATP + Cytidine <=> CMP + H+ + dADP  (cytosol)
   Genes: paci:A4V11_00875

18. dTTP:cytidine 5'-phosphotransferase, EC 2.7.1.48
   TTP + Cytidine <=> dTDP + CMP + H+  (cytosol)
   Genes: paci:A4V11_00875

19. Dtdp Phosphotransferase, EC 2.7.4.6
   ATP + dTDP <=> ADP + TTP  (cytosol)
   Genes: paci:A4V11_02060 or paci:A4V11_05710

20. Thymidylate Kinase, EC 2.7.4.12, 2.7.4.13, 2.7.4.9
   ATP + H+ + dTMP <=> ADP + dTDP  (cytosol)
   Genes: paci:A4V11_04810

21. 2'-Deoxycytidine diphosphate:oxidized-thioredoxin 2'-oxidoreductase, EC 1.17.4.1
   CDP + trdrd <=> dCDP + H2O + trdox  (cytosol)
   Genes: paci:A4V11_04850 or jpo:G7058_09485 or paci:A4V11_04855

22. Cytidylate Kinase, EC 2.7.4.14, 2.7.4.25
   ATP + H+ + dCMP <=> ADP + dCDP  (cytosol)
   Genes: paci:A4V11_02225

23. dCTP:cytidine 5'-phosphotransferase, EC 2.7.1.48
   dCTP + Cytidine <=> CMP + H+ + dCDP  (cytosol)
   Genes: paci:A4V11_00875

24. Dcdp Phosphotransferase, EC 2.7.4.6
   ATP + dCDP <=> ADP + dCTP  (cytosol)
   Genes: paci:A4V11_02060 or paci:A4V11_05710

25. 2'-Deoxyuridine 5'-diphosphate:oxidized-thioredoxin, EC 1.17.4.1
   UDP + trdrd <=> dUDP + trdox + H2O  (cytosol)
   Genes: paci:A4V11_04850 or jpo:G7058_09485 or paci:A4V11_04855

26. dUTP:cytidine 5'-phosphotransferase, EC 2.7.1.48
   dUTP + Cytidine <=> CMP + H+ + dUDP  (cytosol)
   Genes: paci:A4V11_00875

27. Dudp Phosphotransferase, EC 2.7.4.6
   ATP + dUDP <=> ADP + dUTP  (cytosol)
   Genes: paci:A4V11_02060 or paci:A4V11_05710

28. Dutp Pyrophosphatase, EC 3.6.1.19, 3.6.1.23
   dUTP + H2O => dUMP + PPi + 2 H+  (cytosol)
   Genes: paci:A4V11_04925 or paci:A4V11_03210 or paci:A4V11_01755

29. Dcmp Aminohydrolase, EC 3.5.4.12
   dCMP + H2O + H+ <=> NH3 + dUMP  (cytosol)
   Genes: paci:A4V11_02685

30. ATP:deoxyuridine 5'-phosphotransferase, EC 2.7.1.21
   ATP + Deoxyuridine <=> ADP + H+ + dUMP  (cytosol)
   Genes: paci:A4V11_03600

31. 5'-Nucleotidase (Dump), EC 3.1.3.5
   H2O + dUMP => Phosphate + Deoxyuridine  (cytosol)
   Genes: nmk:CHR53_23625 or cce:Ccel_1803

32. 5,10-Methylenetetrahydrofolate,Nadph:Dump C-Methyltransferase, EC 2.1.1.148
   5-10-Methylenetetrahydrofolate + dUMP + FADH2 <=> FAD + Tetrahydrofolate + dTMP  (cytosol)
   Genes: barc:AOA65_1489

33. ATP:thymidine 5'-phosphotransferase, EC 2.7.1.21
   Thymidine + ATP <=> dTMP + ADP + H+  (cytosol)
   Genes: paci:A4V11_03600

34. 5'-nucleotidase (dTMP), EC 3.1.3.35, 3.1.3.5
   H2O + dTMP => Phosphate + Thymidine  (cytosol)
   Genes: nmk:CHR53_23625 or cce:Ccel_1803

35. Thymidine:Phosphate Deoxy-Alpha-D-Ribosyltransferase, EC 2.4.2.2, 2.4.2.4
   Thymidine + Phosphate <=> deoxyribose-1-phosphate + Thymine  (cytosol)
   Genes: paci:A4V11_07660

36. 5-Methylcytosine aminohydrolase, EC 3.5.4.1
   5-Methylcytosine + H2O + H+ <=> Thymine + NH3  (cytosol)
   Genes: paci:A4V11_07835 or sfa:Sfla_2548

37. 5,10-Methylenetetrahydrofolate:dUMP C-methyltransferase, EC 2.1.1.45
   5-10-Methylenetetrahydrofolate + dUMP => dTMP + Dihydrofolate  (cytosol)
   Genes: paci:A4V11_02175

38. ATP:dUMP phosphotransferase, EC 2.7.4.4, 2.7.4.9
   ATP + H+ + dUMP <=> ADP + dUDP  (cytosol)
   Genes: paci:A4V11_04810

39. Thioredoxin Reductase (Nadph), EC 1.6.4.5, 1.8.1.9
   NADPH + H+ + trdox <=> NADP + trdrd  (cytosol)
   Genes: bcai:K788_0000625 or paci:A4V11_09010 or mmc:Mmcs_5310 or mcht:MCHIJ_41150 or nmk:CHR53_22180 or eaa:I862_02365

40. dGTP:cytidine 5'-phosphotransferase, EC 2.7.1.48
   dGTP + Cytidine <=> CMP + H+ + dGDP  (cytosol)
   Genes: paci:A4V11_00875

41. Cytidine:orthophosphate alpha-D-ribosyltransferase, EC 2.4.2.2
   Cytosine + Ribose 1-phosphate => Cytidine + Phosphate  (cytosol)
   Genes: paci:A4V11_07660

42. UTP:cytidine 5'-phosphotransferase, EC 2.7.1.48
   UTP + Cytidine <=> UDP + CMP + H+  (cytosol)
   Genes: paci:A4V11_00875

43. ATP:cytidine 5'-phosphotransferase, EC 2.7.1.-, 2.7.1.213, 2.7.1.48
   ATP + Cytidine <=> ADP + CMP + H+  (cytosol)
   Genes: paci:A4V11_00875

44. GTP:cytidine 5'-phosphotransferase, EC 2.7.1.-, 2.7.1.48
   GTP + Cytidine <=> GDP + CMP + H+  (cytosol)
   Genes: paci:A4V11_00875

45. CARBPSYN-RXN, EC 6.3.5.5
   L-Glutamine + H2O + 2 ATP + H2CO3 => 2 ADP + Phosphate + L-Glutamate + 2 H+ + Carbamoylphosphate  (cytosol)
   Genes: paci:A4V11_08360 or paci:A4V11_01640 or paci:A4V11_08355 or haxi:HAALTHF_04080n or paci:A4V11_01645

46. ASPCARBTRANS-RXN, EC 2.1.3.2
   L-Aspartate + Carbamoylphosphate => N-Carbamoyl-L-aspartate + Phosphate + H+  (cytosol)
   Genes: paci:A4V11_08345

47. Dihydroorotase, EC 3.5.2.3
   H+ + N-Carbamoyl-L-aspartate <=> H2O + S-Dihydroorotate  (cytosol)
   Genes: paci:A4V11_08350

48. (S)-Dihydroorotate:Nad+ Oxidoreductase, EC 1.3.1.14, 1.3.3.2
   S-Dihydroorotate + NAD <=> Orotate + NADH + H+  (cytosol)
   Genes: paci:A4V11_08365

49. OPRT, EC 2.4.2.10
   PPi + H+ + Orotidylic acid <=> PRPP + Orotate  (cytosol)
   Genes: acou:A5CBH24_14940 or paci:A4V11_08340

50. 5'-Nucleotidase (Dcmp), EC 3.1.3.-, 3.1.3.5
   H2O + dCMP => Deoxycytidine + Phosphate  (cytosol)
   Genes: nmk:CHR53_23625 or cce:Ccel_1803

51. 2',3'-Cyclic UMP 3'-nucleotidohydrolase, EC 3.1.4.16
   2',3'-Cyclic UMP + H2O <=> 3'-UMP + H+  (cytosol)
   Genes: nmk:CHR53_23625 or ccoh:SAMEA4530647_1745

52. 3'-nucleotidase (3'-UMP), EC 3.1.3.6
   H2O + 3'-UMP => Phosphate + Uridine  (cytosol)
   Genes: nmk:CHR53_23625 or ccoh:SAMEA4530647_1745

53. Cytidine-5'-Monophosphate Phosphohydrolase, EC 3.1.3.5, 3.1.3.91
   CMP + H2O => Phosphate + Cytidine  (cytosol)
   Genes: nmk:CHR53_23625

54. 2',3'-Cyclic CMP 3'-nucleotidohydrolase, EC 3.1.4.16
   2',3'-Cyclic CMP + H2O <=> 3'-CMP + H+  (cytosol)
   Genes: nmk:CHR53_23625 or ccoh:SAMEA4530647_1745

55. 3'-nucleotidase (3'-cMP), EC 3.1.3.6
   H2O + 3'-CMP => Phosphate + Cytidine  (cytosol)
   Genes: nmk:CHR53_23625 or ccoh:SAMEA4530647_1745

56. Cytidylate Kinase, EC 2.7.4.14, 2.7.4.25
   ATP + CMP + H+ <=> ADP + CDP  (cytosol)
   Genes: paci:A4V11_02225

57. ATP:CDP phosphotransferase, EC 2.7.4.6
   ATP + CDP <=> ADP + CTP  (cytosol)
   Genes: paci:A4V11_02060 or paci:A4V11_05710

58. 3-Hydroxypropionate:Nadp+ Oxidoreductase, EC 1.1.1.-, 1.1.1.298
   Hydracrylic acid + NADP <=> 3-Oxopropanoate + NADPH + H+  (cytosol)
   Genes: cagg:HYG79_09180

59. P1,P4-Bis(5'-Uridyl)-Tetraphosphate Uridylohydrolase, EC 3.6.1.17
   UppppU + H2O => UTP + H+ + UMP  (cytosol)
   Genes: paci:A4V11_08730

60. CTP synthase, EC 6.3.4.2
   UTP + H2O + ATP + L-Glutamine => ADP + Phosphate + L-Glutamate + CTP + 2 H+  (cytosol)
   Genes: paci:A4V11_05275 or hhm:BN341_18130

61. Utp:Ammonia Ligase (Adp-Forming), EC 6.3.4.2
   ATP + NH3 + UTP => ADP + Phosphate + CTP + 2 H+  (cytosol)
   Genes: paci:A4V11_05275 or hhm:BN341_18130

62. ATP:UDP phosphotransferase, EC 2.7.4.6
   ATP + UDP <=> ADP + UTP  (cytosol)
   Genes: paci:A4V11_02060 or paci:A4V11_05710

63. Atp:2'-Deoxy-5-Hydroxymethylcytidine-5'-Diphosphate Phosphotransferase, EC 2.7.4.6
   2'-Deoxy-5-hydroxymethylcytidine-5'-diphosphate + ATP <=> 2'-Deoxy-5-hydroxymethylcytidine-5'-triphosphate + ADP  (cytosol)
   Genes: paci:A4V11_02060 or paci:A4V11_05710

64. Cytidine-5'-Monophosphate Phosphoribohydrolase, EC 3.2.2.10
   H2O + CMP <=> Cytosine + alpha-D-Ribose 5-phosphate  (cytosol)
   Genes: mej:Q7A_599

65. Cytosine aminohydrolase, EC 3.5.4.1
   H2O + H+ + Cytosine => NH3 + Uracil  (cytosol)
   Genes: paci:A4V11_07835 or sfa:Sfla_2548